One subsystem of KBase model GCF_000007945.1, a genome-scale metabolic model of [Haemophilus] ducreyi 35000HP: 4 reactions and 3 genes.
The model file names no subsystems; reactions are grouped by the subsystem or pathway that their identifiers have in BiGG, VMH, KEGG or MetaCyc, so a group may be only a fragment of its pathway.

1. propanoyl-CoA:formate C-propanoyltransferase, EC 2.3.1.-, 2.3.1.54
   CoA + 2-Oxobutyrate <-> Formate + Propionyl-CoA  (cytosol)
   Genes: HD_RS04075

2. propanoyl-CoA:phosphate propanoyltransferase, EC 2.3.1.-, 2.3.1.222, 2.3.1.8
   Phosphate + Propionyl-CoA <-> CoA + Propionyl phosphate  (cytosol)
   Genes: HD_RS05955

3. ATP:propanoate phosphotransferase, EC 2.7.2.1, 2.7.2.15
   ATP + Propionate <-> ADP + Propionyl phosphate  (cytosol)
   Genes: HD_RS05950

4. propanoyl-CoA:oxaloacetate C-propanoyltransferase (thioester-hydrolysing, 1-carboxyethyl-forming), EC 2.3.3.5, 4.1.3.31
   CoA + H+ + 2-Methylcitrate -> H2O + Oxaloacetate + Propionyl-CoA  (cytosol)

Subsystem: Propanoate metabolism